AGORA2 Staphylococcus aureus M0197: Purine catabolism
Organism: Staphylococcus aureus M0197
10 reactions and 9 genes.

reaction | equation | compartment | EC | gene rule | PMID
5aizc decarboxylase | 5-amino-1-(5-phospho-D-ribosyl)imidazole-4-carboxylate + proton -> 5-amino-1-(5-phospho-D-ribosyl)imidazole + Carbon dioxide | cytosol | 4.1.1.21 | (SWY_RS12805 and SWY_RS12810) or SWY_RS12810 or SWY_RS12805 | -
adenosine hydrolase | Adenosine + Water -> Adenine + D-ribose | cytosol | 3.2.2.8 | SWY_RS08905 | -
Purine-Nucleoside Phosphorylase (Deoxyadenosine) | 2-deoxyadenosine + hydrogenphosphate <-> 2-Deoxy-D-ribose 1-phosphate + Adenine | cytosol | 2.4.2.1 | SWY_RS08380 or SWY_RS04960 | -
Purine-Nucleoside Phosphorylase (Deoxyguanosine) | Deoxyguanosine + hydrogenphosphate <-> 2-Deoxy-D-ribose 1-phosphate + Guanine | cytosol | 2.4.2.1, 2.4.2.4 | SWY_RS08380 or SWY_RS04960 | -
Purine-Nucleoside Phosphorylase (Deoxyinosine) | Deoxyinosine + hydrogenphosphate <-> 2-Deoxy-D-ribose 1-phosphate + Hypoxanthine | cytosol | 2.4.2.1, 2.4.2.4 | SWY_RS08380 or SWY_RS04960 | -
Purine-Nucleoside Phosphorylase (Inosine) | Inosine + hydrogenphosphate <-> Hypoxanthine + alpha-D-Ribose 1-phosphate | cytosol | 2.4.2.1, 2.4.2.15 | SWY_RS04960 or SWY_RS08380 | -
Purine-Nucleoside Phosphorylase (Guanosine) | Guanosine + hydrogenphosphate <-> Guanine + alpha-D-Ribose 1-phosphate | cytosol | 2.4.2.1, 2.4.2.15 | SWY_RS04960 or SWY_RS08380 | -
5-Nucleotidase (IMP) | Water + IMP -> Inosine + hydrogenphosphate | cytosol | 3.1.3.5, 3.1.3.99 | SWY_RS07905 | -
xanthine phosphoribosyltransferase | 5-Phospho-alpha-D-ribose 1-diphosphate + Xanthine -> Diphosphate + Xanthosine 5-phosphate | cytosol | 2.4.2.22, 2.4.2.8 | 1157015.3.1091.peg | -
Xanthine phosphoribosyltransferase, reversible | Diphosphate + Xanthosine 5-phosphate <-> 5-Phospho-alpha-D-ribose 1-diphosphate + Xanthine | cytosol | 2.4.2.22, 2.4.2.8 | SWY_RS10095 or SWY_RS09595 | -